A KEGG organism pathway
Organism: Spirosoma montaniterrae (Prokaryotes > Bacteria > Bacteroidota > Spirosoma) (part 6 of 7)
Derived from the reference map by orthology, which does not show that the pathway is active here.

## Further reactions
  Cob(I)yrinate a,c diamide <=> Adenosyl cobyrinate a,c diamide. Cob(I)yrinate a,c diamide + ATP <=> Adenosyl cobyrinate a,c diamide + Triphosphate (R05220, EC 2.5.1.17). Catalysed by cob(I)alamin adenosyltransferase: AWR27_13180.
  Hypoxanthine <=> Adenine. Adenine + H2O <=> Hypoxanthine + Ammonia (R01244, EC 3.5.4.2). Catalysed by adenine deaminase: AWR27_01235.
  IMP <=> Hypoxanthine. IMP + Diphosphate <=> Hypoxanthine + 5-Phospho-alpha-D-ribose 1-diphosphate (R01132, EC 2.4.2.8). Catalysed by hypoxanthine phosphoribosyltransferase: AWR27_23830.
  Dimethylallyl diphosphate <=> tRNA containing 6-isopentenyladenosine. Dimethylallyl diphosphate + tRNA adenine <=> Diphosphate + tRNA containing 6-isopentenyladenosine (R01122, EC 2.5.1.75). Catalysed by tRNA dimethylallyltransferase: AWR27_14025.
  3-Methyl-2-oxobutanoic acid <=> L-Valine. L-Valine + Pyruvate <=> 3-Methyl-2-oxobutanoic acid + L-Alanine (R01215, EC 2.6.1.66). Catalysed by alanine-synthesizing transaminase: AWR27_09260.
  alpha-D-Glucose <=> D-Fructose (R00878, EC 5.3.1.5). Catalysed by xylose isomerase: AWR27_22510.
  D-Fructose <=> D-Fructose 6-phosphate. ATP + D-Fructose <=> ADP + D-Fructose 6-phosphate (R00760, EC 2.7.1.4). Catalysed by fructokinase: AWR27_09330, AWR27_12590, AWR27_14630.
  D-Fructose 1-phosphate <=> Glycerone phosphate. D-Fructose 1-phosphate <=> Glycerone phosphate + D-Glyceraldehyde (R02568, EC 4.1.2.13). Catalysed by fructose-bisphosphate aldolase, class II: AWR27_12675.
  alpha-D-Glucose <=> beta-D-Glucose (R01602, EC 5.1.3.3). Catalysed by aldose 1-epimerase: AWR27_02030, AWR27_03030, AWR27_11665.
  beta-D-Glucose <=> beta-D-Glucose 6-phosphate. ATP + beta-D-Glucose <=> ADP + beta-D-Glucose 6-phosphate (R01600, EC 2.7.1.2). Catalysed by glucokinase: AWR27_10095, AWR27_19120, AWR27_19190.
  alpha-D-Glucose <=> Dextrin. Dextrin + H2O <=> D-Glucose + Dextrin (R01791, EC 3.2.1.10, 3.2.1.3). Catalysed by oligo-1,6-glucosidase: AWR27_15795; glucan 1,4-alpha-glucosidase: AWR27_10285.
  CTP <=> CMP. CTP + H2O <=> CMP + Diphosphate (R00515, EC 3.6.1.-). Catalysed by nucleoside triphosphate pyrophosphatase: AWR27_11350.
  CMP <=> Cytidine. CMP + H2O <=> Cytidine + Orthophosphate (R00511, EC 3.1.3.5, 3.1.3.-). Catalysed by 5'-nucleotidase: AWR27_05000, AWR27_16595; 5'/3'-nucleotidase: AWR27_05590; pyrimidine 5'-nucleotidase: AWR27_21475.
  Uracil <=> Cytosine. Cytosine + H2O <=> Uracil + Ammonia (R00974, EC 3.5.4.1). Catalysed by cytosine/creatinine deaminase: AWR27_24445.
  CMP <=> Cytidine. ATP + Cytidine <=> ADP + CMP (R00513, EC 2.7.1.48). Catalysed by uridine kinase: AWR27_19010.
  CMP <=> Cytidine. UTP + Cytidine <=> UDP + CMP (R00516). Catalysed by uridine kinase: AWR27_19010.
  CMP <=> Cytidine. GTP + Cytidine <=> GDP + CMP (R00517, EC 2.7.1.48). Catalysed by uridine kinase: AWR27_19010.
  CMP <=> Cytidine. dATP + Cytidine <=> dADP + CMP (R01548). Catalysed by uridine kinase: AWR27_19010.
  CMP <=> Cytidine. dGTP + Cytidine <=> dGDP + CMP (R02091). Catalysed by uridine kinase: AWR27_19010.
  CMP <=> Cytidine. dCTP + Cytidine <=> dCDP + CMP (R02371). Catalysed by uridine kinase: AWR27_19010.
  CMP <=> Cytidine. dUTP + Cytidine <=> dUDP + CMP (R02372). Catalysed by uridine kinase: AWR27_19010.
  CDP <=> CMP. ATP + CMP <=> ADP + CDP (R00512, EC 2.7.4.25). Catalysed by CMP/dCMP kinase: AWR27_01585.
  dUMP <=> dCMP. dCMP + H2O <=> dUMP + Ammonia (R01663, EC 3.5.4.12). Catalysed by dCMP deaminase: AWR27_07990.
  L-Serine <=> Dehydroalanine. L-Serine <=> Dehydroalanine + H2O (R00590, EC 4.3.1.17). Catalysed by L-serine dehydratase: AWR27_09040.
  L-Serine <=> L-Cysteine. L-Serine + Hydrogen sulfide <=> L-Cysteine + H2O (R00891, EC 4.2.1.22). Catalysed by cystathionine beta-synthase: AWR27_22310.
  L-Serine <=> 5,10-Methylenetetrahydromethanopterin. L-Serine + 5,6,7,8-Tetrahydromethanopterin <=> 5,10-Methylenetetrahydromethanopterin + Glycine + H2O (R09099, EC 2.1.2.1). Catalysed by glycine hydroxymethyltransferase: glyA.
  D-Glycerate <=> 2-Hydroxy-3-oxopropanoate. D-Glycerate + NAD+ <=> 2-Hydroxy-3-oxopropanoate + NADH + H+ (R01745, EC 1.1.1.60). Catalysed by 2-hydroxy-3-oxopropionate reductase: AWR27_13290.
  D-Glycerate <=> 2-Hydroxy-3-oxopropanoate. D-Glycerate + NADP+ <=> 2-Hydroxy-3-oxopropanoate + NADPH + H+ (R01747, EC 1.1.1.60). Catalysed by 2-hydroxy-3-oxopropionate reductase: AWR27_13290.
  Chitin <=> N-Acetyl-D-glucosamine. Chitin + H2O <=> N-Acetyl-D-glucosamine + Chitin (R01206, EC 3.2.1.14). Catalysed by chitinase: AWR27_16215.
  N-Acetyl-D-glucosamine <=> N-Acetyl-D-mannosamine (R01207, EC 5.1.3.8). Catalysed by N-acylglucosamine 2-epimerase: AWR27_17270.
  Chitin <=> Chitobiose. Chitin + H2O <=> Chitobiose + Chitin (R02334, EC 3.2.1.14). Catalysed by chitinase: AWR27_16215.
  Chitobiose <=> N-Acetyl-D-glucosamine. Chitobiose + H2O <=> 2 N-Acetyl-D-glucosamine (R00022, EC 3.2.1.52). Catalysed by beta-N-acetylhexosaminidase: AWR27_11850, AWR27_21715; hexosaminidase: AWR27_04435, AWR27_05340, AWR27_08670, AWR27_17950.
  Uroporphyrinogen I <=> Coproporphyrinogen I. Uroporphyrinogen I <=> Coproporphyrinogen I + 4 CO2 (R04972, EC 4.1.1.37). Catalysed by uroporphyrinogen decarboxylase: hemE.
  Protoporphyrin <=> Magnesium protoporphyrin. ATP + Protoporphyrin + Magnesium cation + H2O <=> ADP + Orthophosphate + Magnesium protoporphyrin + 2 H+ (R03877, EC 6.6.1.1). Catalysed by magnesium chelatase subunit I: AWR27_11500.
  Heme <=> Heme O. Heme + H2O + trans,trans-Farnesyl diphosphate <=> Heme O + Diphosphate (R07411, EC 2.5.1.141). Catalysed by heme o synthase: AWR27_23975.
  Heme O <=> Heme A. Heme O + H2O + 2 Acceptor <=> Heme A + 2 Reduced acceptor (R07412, EC 1.17.99.9). Catalysed by heme a synthase: AWR27_23970.
  Hydroxyproline <=> L-1-Pyrroline-3-hydroxy-5-carboxylate. Hydroxyproline + NAD+ <=> L-1-Pyrroline-3-hydroxy-5-carboxylate + NADH + H+ (R03291, EC 1.5.1.2). Catalysed by pyrroline-5-carboxylate reductase: AWR27_19700.
  Hydroxyproline <=> L-1-Pyrroline-3-hydroxy-5-carboxylate. Hydroxyproline + NADP+ <=> L-1-Pyrroline-3-hydroxy-5-carboxylate + NADPH + H+ (R03293, EC 1.5.1.2). Catalysed by pyrroline-5-carboxylate reductase: AWR27_19700.
  alpha-D-Ribose 1-phosphate <=> D-Ribose 5-phosphate (R01057, EC 5.4.2.2). Catalysed by phosphoglucomutase: AWR27_09595.
  UMP <=> UTP. UTP + H2O <=> UMP + Diphosphate (R00662, EC 3.6.1.-). Catalysed by nucleoside triphosphate pyrophosphatase: AWR27_11350.
  UMP <=> Uridine. UMP + H2O <=> Uridine + Orthophosphate (R00963, EC 3.1.3.5, 3.1.3.-). Catalysed by 5'-nucleotidase: AWR27_05000, AWR27_16595; 5'/3'-nucleotidase: AWR27_05590; pyrimidine 5'-nucleotidase: AWR27_21475.
  UMP <=> Uracil. UMP + Diphosphate <=> Uracil + 5-Phospho-alpha-D-ribose 1-diphosphate (R00966, EC 2.4.2.9). Catalysed by uracil phosphoribosyltransferase: AWR27_22435; pyrimidine operon attenuation protein / uracil phosphoribosyltransferase: AWR27_03660, AWR27_14525.
  UMP <=> Uridine. UTP + Uridine <=> UDP + UMP (R00967). Catalysed by uridine kinase: AWR27_19010.
  UMP <=> Uridine. GTP + Uridine <=> GDP + UMP (R00968, EC 2.7.1.48). Catalysed by uridine kinase: AWR27_19010.
  UMP <=> Uridine. ITP + Uridine <=> IDP + UMP (R00970). Catalysed by uridine kinase: AWR27_19010.
  UMP <=> Uridine. dGTP + Uridine <=> dGDP + UMP (R01880). Catalysed by uridine kinase: AWR27_19010.
  UMP <=> Uridine. dTTP + Uridine <=> dTDP + UMP (R02097). Catalysed by uridine kinase: AWR27_19010.
  UMP <=> Uridine. dCTP + Uridine <=> dCDP + UMP (R02327). Catalysed by uridine kinase: AWR27_19010.
  UMP <=> Uridine. dUTP + Uridine <=> dUDP + UMP (R02332). Catalysed by uridine kinase: AWR27_19010.
  Thiamin diphosphate <=> Thiamin monophosphate. Thiamin diphosphate + H2O <=> Thiamin monophosphate + Orthophosphate (R00615, EC 3.6.1.-). Catalysed by ribosome biogenesis GTPase / thiamine phosphate phosphatase: AWR27_22320.
  Thiamin diphosphate <=> Thiamin triphosphate. Thiamin diphosphate + ADP <=> Thiamin triphosphate + AMP (R11319, EC 2.7.4.3). Catalysed by adenylate kinase: AWR27_18800.
  Inositol 1-phosphate <=> myo-Inositol. Inositol 1-phosphate + H2O <=> myo-Inositol + Orthophosphate (R01185, EC 3.1.3.25). Catalysed by myo-inositol-1(or 4)-monophosphatase: AWR27_06755.
  myo-Inositol <=> 2,4,6/3,5-Pentahydroxycyclohexanone. myo-Inositol + NAD+ <=> 2,4,6/3,5-Pentahydroxycyclohexanone + NADH + H+ (R01183, EC 1.1.1.18). Catalysed by myo-inositol 2-dehydrogenase / D-chiro-inositol 1-dehydrogenase: AWR27_19230.
  2,4,6/3,5-Pentahydroxycyclohexanone <=> 3D-3,5/4-Trihydroxycyclohexane-1,2-dione. 2,4,6/3,5-Pentahydroxycyclohexanone <=> 3D-3,5/4-Trihydroxycyclohexane-1,2-dione + H2O (R02782, EC 4.2.1.44). Catalysed by inosose dehydratase: AWR27_10435, AWR27_11095.
  2-Polyprenyl-6-methoxy-1,4-benzoquinone <=> 2-Polyprenyl-3-methyl-6-methoxy-1,4-benzoquinone. 2-Polyprenyl-6-methoxy-1,4-benzoquinone + S-Adenosyl-L-methionine <=> 2-Polyprenyl-3-methyl-6-methoxy-1,4-benzoquinone + S-Adenosyl-L-homocysteine (R08774). Catalysed by demethylmenaquinone methyltransferase / 2-methoxy-6-polyprenyl-1,4-benzoquinol methylase: AWR27_00815.
  meso-2,6-Diaminoheptanedioate <=> UDP-N-acetylmuramoyl-L-alanyl-gamma-D-glutamyl-meso-2,6-diaminopimelate. ATP + UDP-N-acetylmuramoyl-L-alanyl-D-glutamate + meso-2,6-Diaminoheptanedioate <=> ADP + Orthophosphate + UDP-N-acetylmuramoyl-L-alanyl-gamma-D-glutamyl-meso-2,6-diaminopimelate (R02788, EC 6.3.2.13). Catalysed by UDP-N-acetylmuramoyl-L-alanyl-D-glutamate--2,6-diaminopimelate ligase: AWR27_17470.
  UDP-N-acetylmuramoyl-L-alanyl-gamma-D-glutamyl-meso-2,6-diaminopimelate <=> UDP-N-acetylmuramoyl-L-alanyl-D-glutamyl-6-carboxy-L-lysyl-D-alanyl-D-alanine. ATP + UDP-N-acetylmuramoyl-L-alanyl-gamma-D-glutamyl-meso-2,6-diaminopimelate + D-Alanyl-D-alanine <=> ADP + Orthophosphate + UDP-N-acetylmuramoyl-L-alanyl-D-glutamyl-6-carboxy-L-lysyl-D-alanyl-D-alanine (R04617, EC 6.3.2.10). Catalysed by Alr-MurF fusion protein: AWR27_06835; UDP-N-acetylmuramoyl-tripeptide--D-alanyl-D-alanine ligase: AWR27_16560.
  UDP-N-acetylmuramoyl-L-alanyl-D-glutamyl-6-carboxy-L-lysyl-D-alanyl-D-alanine <=> Undecaprenyl-diphospho-N-acetylmuramoyl-L-alanyl-D-glutamyl-meso-2,6-diaminopimeloyl-D-alanyl-D-alanine. UDP-N-acetylmuramoyl-L-alanyl-D-glutamyl-6-carboxy-L-lysyl-D-alanyl-D-alanine + di-trans,poly-cis-Undecaprenyl phosphate <=> UMP + Undecaprenyl-diphospho-N-acetylmuramoyl-L-alanyl-D-glutamyl-meso-2,6-diaminopimeloyl-D-alanyl-D-alanine (R05630, EC 2.7.8.13). Catalysed by phospho-N-acetylmuramoyl-pentapeptide-transferase: AWR27_17475.
  Undecaprenyl-diphospho-N-acetylmuramoyl-L-alanyl-D-glutamyl-meso-2,6-diaminopimeloyl-D-alanyl-D-alanine <=> Undecaprenyl-diphospho-N-acetylmuramoyl-(N-acetylglucosamine)-L-alanyl-D-glutamyl-meso-2,6-diaminopimeloyl-D-alanyl-D-alanine. Undecaprenyl-diphospho-N-acetylmuramoyl-L-alanyl-D-glutamyl-meso-2,6-diaminopimeloyl-D-alanyl-D-alanine + UDP-N-acetyl-alpha-D-glucosamine <=> Undecaprenyl-diphospho-N-acetylmuramoyl-(N-acetylglucosamine)-L-alanyl-D-glutamyl-meso-2,6-diaminopimeloyl-D-alanyl-D-alanine + UDP (R05032, EC 2.4.1.227). Catalysed by UDP-N-acetylglucosamine--N-acetylmuramyl-(pentapeptide) pyrophosphoryl-undecaprenol N-acetylglucosamine transferase: AWR27_17530.
  Sucrose <=> D-Glucose + D-Fructose. Sucrose + H2O <=> D-Fructose + D-Glucose (R00801, EC 3.2.1.10). Catalysed by oligo-1,6-glucosidase: AWR27_15795.
  alpha,alpha-Trehalose <=> D-Glucose. alpha,alpha-Trehalose + H2O <=> 2 D-Glucose (R00010, EC 3.2.1.28). Catalysed by alpha,alpha-trehalase: AWR27_23180.
  Cellobiose <=> D-Glucose. Cellobiose + H2O <=> 2 D-Glucose (R00306, EC 3.2.1.21). Catalysed by beta-glucosidase: AWR27_08175.
  Cellulose <=> Cellodextrin. Cellulose + H2O <=> Cellulose + Cellodextrin (R11307, EC 3.2.1.4). Catalysed by endoglucanase: AWR27_01240, AWR27_07065, AWR27_14240.
  Cellodextrin <=> Cellobiose. Cellodextrin + (n-2) H2O <=> (n-2) D-Glucose + Cellobiose (R02887, EC 3.2.1.21). Catalysed by beta-glucosidase: AWR27_08175.
  Cellodextrin <=> Cellobiose (R11308, EC 3.2.1.4). Catalysed by endoglucanase: AWR27_01240, AWR27_07065, AWR27_14240.
  beta-D-Glucoside <=> D-Glucose. beta-D-Glucoside + H2O <=> D-Glucose + ROH (R03527, EC 3.2.1.21). Catalysed by beta-glucosidase: AWR27_08175.
  D-Glucuronolactone <=> D-Glucarate. D-Glucuronolactone + NAD+ + 2 H2O <=> D-Glucarate + NADH + H+ (R02957, EC 1.2.1.3). Catalysed by aldehyde dehydrogenase (NAD+): AWR27_02860.
  D-Glucarate <=> 5-Dehydro-4-deoxy-D-glucarate. D-Glucarate <=> 5-Dehydro-4-deoxy-D-glucarate + H2O (R02752, EC 4.2.1.40). Catalysed by glucarate dehydratase: AWR27_13300.
  D-Glucarate <=> 2-Dehydro-3-deoxy-D-glucarate. D-Glucarate <=> 2-Dehydro-3-deoxy-D-glucarate + H2O (R08056, EC 4.2.1.40). Catalysed by glucarate dehydratase: AWR27_13300.
  L-Arabinonate <=> 2-Dehydro-3-deoxy-L-arabinonate. L-Arabinonate <=> 2-Dehydro-3-deoxy-L-arabinonate + H2O (R02522, EC 4.2.1.25). Catalysed by L-arabonate dehydrase: AWR27_07085.
  O-Succinyl-L-homoserine <=> 2-Oxobutanoate. O-Succinyl-L-homoserine + H2O <=> 2-Oxobutanoate + Succinate + Ammonia (R00999, EC 2.5.1.48). Catalysed by cystathionine gamma-synthase: AWR27_10570.
  O-Succinyl-L-homoserine <=> L-Homocysteine. O-Succinyl-L-homoserine + Hydrogen sulfide <=> L-Homocysteine + Succinate (R01288, EC 2.5.1.48, 2.5.1.-). Catalysed by cystathionine gamma-synthase: AWR27_10570; O-succinylhomoserine sulfhydrylase: AWR27_05220.
  Indole-3-acetaldehyde <=> Indole-3-acetate. Indole-3-acetaldehyde + NAD+ + H2O <=> Indole-3-acetate + NADH + H+ (R02678, EC 1.2.1.3). Catalysed by aldehyde dehydrogenase (NAD+): AWR27_02860.
  L-Formylkynurenine <=> Formylanthranilate. L-Formylkynurenine + H2O <=> Formylanthranilate + L-Alanine (R03936, EC 3.7.1.3). Catalysed by kynureninase: AWR27_04975.
  Anthranilate <=> L-Kynurenine. L-Kynurenine + H2O <=> Anthranilate + L-Alanine (R00987, EC 3.7.1.3). Catalysed by kynureninase: AWR27_04975.
  3-Hydroxyanthranilate <=> Cinnavalininate. 2 3-Hydroxyanthranilate + 4 Oxygen <=> Cinnavalininate + 2 Superoxide + 2 Hydrogen peroxide + 2 H+ (R02670, EC 1.11.1.21, 1.11.1.6). Catalysed by catalase: AWR27_09985; catalase-peroxidase: AWR27_07470.
  Nicotinate D-ribonucleotide <=> Nicotinate. Nicotinate D-ribonucleotide + Diphosphate + ADP + Orthophosphate <=> Nicotinate + 5-Phospho-alpha-D-ribose 1-diphosphate + ATP + H2O + H+ (R01724, EC 6.3.4.21). Catalysed by nicotinate phosphoribosyltransferase: AWR27_04740.
  Nicotinate <=> Nicotinamide. Nicotinamide + H2O <=> Nicotinate + Ammonia (R01268, EC 3.5.1.19). Catalysed by nicotinamidase/pyrazinamidase: AWR27_20845.
  Nicotinate D-ribonucleotide <=> Nicotinate D-ribonucleoside. Nicotinate D-ribonucleotide + H2O <=> Nicotinate D-ribonucleoside + Orthophosphate (R03346, EC 3.1.3.5). Catalysed by 5'-nucleotidase: AWR27_05000, AWR27_16595; 5'/3'-nucleotidase: AWR27_05590.
  NAD+ <=> NADP+. ATP + NAD+ <=> ADP + NADP+ (R00104, EC 2.7.1.23). Catalysed by NAD+ kinase: ppnK (AWR27_13030).
  NAD+ <=> Nicotinamide. NAD+ + Histone N6-acetyl-L-lysine + H2O <=> Nicotinamide + Histone-L-lysine + O-Acetyl-ADP-ribose + H+ (R10633, EC 2.3.1.286). Catalysed by NAD-dependent protein deacetylase/lipoamidase: AWR27_05335.
  NAD+ <=> Nicotinamide. NAD+ + Protein N6-acetyl-L-lysine + H2O <=> Nicotinamide + Protein lysine + O-Acetyl-ADP-ribose + H+ (R10634, EC 2.3.1.286). Catalysed by NAD-dependent protein deacetylase/lipoamidase: AWR27_05335.
  dGDP <=> dGTP. dGTP + Pyruvate <=> dGDP + Phosphoenolpyruvate (R01858, EC 2.7.1.40). Catalysed by pyruvate kinase: AWR27_15385.
  dGDP <=> dGMP. ATP + dGMP <=> ADP + dGDP (R02090, EC 2.7.4.8). Catalysed by guanylate kinase: AWR27_20205.
  dCDP <=> dCMP. ATP + dCMP <=> ADP + dCDP (R01665, EC 2.7.4.25). Catalysed by CMP/dCMP kinase: AWR27_01585.
  L-Alanine <=> Pyruvate. L-Alanine + NAD+ + H2O <=> Pyruvate + Ammonia + NADH + H+ (R00396, EC 1.4.1.1). Catalysed by alanine dehydrogenase: AWR27_08210, AWR27_09630.
  L-Alanine <=> D-Alanine (R00401, EC 5.1.1.1). Catalysed by Alr-MurF fusion protein: AWR27_06835.
  2,3-Dihydroxytoluene <=> 2-Hydroxy-6-keto-2,4-heptadienoate. 2,3-Dihydroxytoluene + Oxygen <=> 2-Hydroxy-6-keto-2,4-heptadienoate (R04089, EC 1.13.11.2). Catalysed by catechol 2,3-dioxygenase: AWR27_17735.
  L-Citrulline <=> L-Arginine. L-Arginine + H2O <=> L-Citrulline + Ammonia (R00552, EC 3.5.3.6). Catalysed by arginine deiminase: AWR27_00180.
  Indole <=> L-Tryptophan. L-Serine + Indole <=> L-Tryptophan + H2O (R00674, EC 4.2.1.20). Catalysed by tryptophan synthase alpha chain: AWR27_20510; tryptophan synthase beta chain: AWR27_20505; tryptophan synthase beta chain: AWR27_10540.
  Pyridoxal phosphate <=> Pyridoxamine phosphate. Pyridoxamine phosphate + H2O + Oxygen <=> Pyridoxal phosphate + Ammonia + Hydrogen peroxide (R00277, EC 1.4.3.5). Catalysed by pyridoxamine 5'-phosphate oxidase: AWR27_06470, AWR27_09345.
  D-Gluconic acid <=> D-Glucono-1,5-lactone. D-Glucono-1,5-lactone + H2O <=> D-Gluconic acid (R01519, EC 3.1.1.17). Catalysed by gluconolactonase: AWR27_00570, AWR27_21810.
  D-Glucono-1,5-lactone <=> beta-D-Glucose. beta-D-Glucose + NAD+ <=> D-Glucono-1,5-lactone + NADH + H+ (R01520, EC 1.1.1.47). Catalysed by glucose 1-dehydrogenase: AWR27_04065, AWR27_04770, AWR27_07535.
  D-Glucono-1,5-lactone <=> beta-D-Glucose. beta-D-Glucose + NADP+ <=> D-Glucono-1,5-lactone + NADPH + H+ (R01521, EC 1.1.1.47). Catalysed by glucose 1-dehydrogenase: AWR27_04065, AWR27_04770, AWR27_07535.
  D-Glucono-1,5-lactone <=> D-Glucose. D-Glucose + Ubiquinone <=> D-Glucono-1,5-lactone + Ubiquinol (R06620, EC 1.1.5.2). Catalysed by quinoprotein glucose dehydrogenase: AWR27_03165, AWR27_06570, AWR27_09360, AWR27_11205.
  D-Gluconic acid <=> 6-Phospho-D-gluconate. ATP + D-Gluconic acid <=> ADP + 6-Phospho-D-gluconate (R01737, EC 2.7.1.12). Catalysed by gluconokinase: AWR27_01295.
  2-Dehydro-3-deoxy-D-gluconate <=> (4S)-4,6-Dihydroxy-2,5-dioxohexanoate. 2-Dehydro-3-deoxy-D-gluconate + NAD+ <=> (4S)-4,6-Dihydroxy-2,5-dioxohexanoate + NADH + H+ (R01542, EC 1.1.1.127). Catalysed by 2-dehydro-3-deoxy-D-gluconate 5-dehydrogenase: AWR27_16075.
  Tryptamine <=> Indole-3-acetaldehyde. Tryptamine + H2O + Oxygen <=> Indole-3-acetaldehyde + Ammonia + Hydrogen peroxide (R02173, EC 1.4.3.4). Catalysed by monoamine oxidase: AWR27_18395, AWR27_20525.
  Thymidine <=> dTMP. ATP + Thymidine <=> ADP + dTMP (R01567, EC 2.7.1.21). Catalysed by thymidine kinase: AWR27_22255.
  dTTP <=> dTMP. dTTP + H2O <=> dTMP + Diphosphate (R11323, EC 3.6.1.-). Catalysed by nucleoside triphosphate pyrophosphatase: AWR27_11350.
  Thymidine <=> dTMP. dTMP + H2O <=> Thymidine + Orthophosphate (R01569, EC 3.1.3.5, 3.1.3.-). Catalysed by 5'-nucleotidase: AWR27_05000, AWR27_16595; 5'/3'-nucleotidase: AWR27_05590; pyrimidine 5'-nucleotidase: AWR27_21475.
  7,8-Diaminononanoate <=> 8-Amino-7-(carboxyamino)nonanoate. 7,8-Diaminononanoate + CO2 <=> 8-Amino-7-(carboxyamino)nonanoate (R12933, EC 6.3.3.3). Catalysed by dethiobiotin synthetase: AWR27_19865.
  3-Hydroxypimeloyl-CoA <=> 3-Oxopimeloyl-CoA. 3-Hydroxypimeloyl-CoA + NAD+ <=> 3-Oxopimeloyl-CoA + NADH + H+ (R05305, EC 1.1.1.35). Catalysed by 3-hydroxyacyl-CoA dehydrogenase / enoyl-CoA hydratase / 3-hydroxybutyryl-CoA epimerase: AWR27_18415; 3-hydroxyacyl-CoA dehydrogenase: AWR27_19225.
  3-Oxopimeloyl-CoA <=> Glutaryl-CoA. 3-Oxopimeloyl-CoA + CoA <=> Glutaryl-CoA + Acetyl-CoA (R05586, EC 2.3.1.16). Catalysed by acetyl-CoA acyltransferase: AWR27_18880.
  Biotin <=> Biotinyl-5'-AMP. ATP + Biotin <=> Diphosphate + Biotinyl-5'-AMP (R01074, EC 6.3.4.15). Catalysed by BirA family transcriptional regulator, biotin operon repressor / biotin---[acetyl-CoA-carboxylase] ligase: AWR27_02220.
  Biotinyl-5'-AMP <=> Holo-[carboxylase]. Biotinyl-5'-AMP + Apo-[carboxylase] <=> AMP + Holo-[carboxylase] (R05145, EC 6.3.4.15). Catalysed by BirA family transcriptional regulator, biotin operon repressor / biotin---[acetyl-CoA-carboxylase] ligase: AWR27_02220.
  HCO3- <=> CO2. HCO3- + H+ <=> CO2 + H2O (R10092, EC 4.2.1.1). Catalysed by carbonic anhydrase: AWR27_08480, AWR27_14540.
  ADP-glucose <=> D-Glucose 1-phosphate. ADP-glucose + H2O <=> AMP + D-Glucose 1-phosphate (R00951, EC 3.6.1.21). Catalysed by ADP-sugar diphosphatase: AWR27_24440.
  alpha-Maltose 1-phosphate <=> Amylose. alpha-Maltose 1-phosphate + Amylose(n) <=> Orthophosphate + Amylose(n+2) (R09994, EC 2.4.99.16). Catalysed by starch synthase (maltosyl-transferring): AWR27_14855.
  Starch <=> alpha-D-Glucose. Starch + H2O <=> D-Glucose + Starch (R01790, EC 3.2.1.3). Catalysed by glucan 1,4-alpha-glucosidase: AWR27_10285.
  Starch <=> Dextrin. Starch <=> Dextrin + Maltose (R02112, EC 3.2.1.1). Catalysed by alpha-amylase: AWR27_11365; maltose alpha-D-glucosyltransferase / alpha-amylase: AWR27_03410.
  Maltodextrin <=> Maltose. Maltodextrin + H2O <=> Maltose (R11262, EC 3.2.1.1). Catalysed by alpha-amylase: AWR27_11365; maltose alpha-D-glucosyltransferase / alpha-amylase: AWR27_03410.
  Maltose <=> D-Glucose. Maltose + Orthophosphate <=> D-Glucose + beta-D-Glucose 1-phosphate (R01555, EC 2.4.1.8). Catalysed by maltose phosphorylase: AWR27_06495.
  Maltose <=> alpha,alpha-Trehalose (R01557, EC 5.4.99.16). Catalysed by maltose alpha-D-glucosyltransferase / alpha-amylase: AWR27_03410.
  Maltose <=> D-Glucose. Amylose + n D-Glucose <=> n Maltose (R05196, EC 2.4.1.25). Catalysed by 4-alpha-glucanotransferase: AWR27_18970.
  Tetrahydrobiopterin <=> 4a-Hydroxytetrahydrobiopterin. L-Phenylalanine + Tetrahydrobiopterin + Oxygen <=> L-Tyrosine + 4a-Hydroxytetrahydrobiopterin (R07211, EC 1.14.16.1). Catalysed by phenylalanine-4-hydroxylase: AWR27_00910.
  4a-Hydroxytetrahydrobiopterin <=> Dihydrobiopterin. 4a-Hydroxytetrahydrobiopterin <=> Dihydrobiopterin + H2O (R04734, EC 4.2.1.96). Catalysed by 4a-hydroxytetrahydrobiopterin dehydratase: AWR27_06870.
  Tetrahydrobiopterin <=> 7,8-Dihydrobiopterin. Tetrahydrobiopterin + NADP+ <=> 7,8-Dihydrobiopterin + NADPH + H+ (R11765, EC 1.5.1.3). Catalysed by dihydrofolate reductase: AWR27_13855.
  O-Acetyl-L-serine <=> S-Sulfo-L-cysteine. O-Acetyl-L-serine + Thiosulfate <=> S-Sulfo-L-cysteine + Acetate (R03132, EC 2.5.1.144). Catalysed by S-sulfo-L-cysteine synthase (O-acetyl-L-serine-dependent): cysM (AWR27_22455).
  Naringenin 7-O-beta-D-glucoside <=> Naringin. Naringin + H2O <=> Naringenin 7-O-beta-D-glucoside + beta-L-Rhamnose (R13064, EC 3.2.1.40). Catalysed by alpha-L-rhamnosidase: AWR27_11695, AWR27_16050, AWR27_24110.
  Naringenin <=> Naringenin 7-O-beta-D-glucoside. Naringenin 7-O-beta-D-glucoside + H2O <=> Naringenin + beta-D-Glucose (R13081, EC 3.2.1.21). Catalysed by beta-glucosidase: AWR27_08175.
  Tyramine <=> 4-Hydroxyphenylacetaldehyde. Tyramine + H2O + Oxygen <=> 4-Hydroxyphenylacetaldehyde + Ammonia + Hydrogen peroxide (R02382, EC 1.4.3.4). Catalysed by monoamine oxidase: AWR27_18395, AWR27_20525.
  (S)-4-Hydroxymandelonitrile <=> Dhurrin. Dhurrin + H2O <=> (S)-4-Hydroxymandelonitrile + beta-D-Glucose (R10035, EC 3.2.1.21). Catalysed by beta-glucosidase: AWR27_08175.
  L-Ribulose 5-phosphate <=> L-Ribulose. ATP + L-Ribulose <=> ADP + L-Ribulose 5-phosphate (R02439, EC 2.7.1.16). Catalysed by L-ribulokinase: AWR27_09670.
  Formaldehyde <=> Formate. Formaldehyde + NAD+ + H2O <=> Formate + NADH + H+ (R00604, EC 1.2.1.46). Catalysed by glutathione-independent formaldehyde dehydrogenase: AWR27_07890.
  Molybdoenzyme molybdenum cofactor <=> Guanylyl molybdenum cofactor. Molybdoenzyme molybdenum cofactor + GTP <=> Guanylyl molybdenum cofactor + Diphosphate (R11581, EC 2.7.7.77). Catalysed by molybdenum cofactor guanylyltransferase: AWR27_09085.
  Molybdoenzyme molybdenum cofactor <=> Cytidylyl molybdenum cofactor. Molybdoenzyme molybdenum cofactor + CTP <=> Cytidylyl molybdenum cofactor + Diphosphate (R11582, EC 2.7.7.76). Catalysed by molybdenum cofactor cytidylyltransferase: AWR27_06485, AWR27_20810.
  Dopamine <=> 3,4-Dihydroxyphenylacetaldehyde. Dopamine + H2O + Oxygen <=> 3,4-Dihydroxyphenylacetaldehyde + Ammonia + Hydrogen peroxide (R04300, EC 1.4.3.4). Catalysed by monoamine oxidase: AWR27_18395, AWR27_20525.
  3-Methoxytyramine <=> 3-Methoxy-4-hydroxyphenylacetaldehyde. 3-Methoxytyramine + H2O + Oxygen <=> 3-Methoxy-4-hydroxyphenylacetaldehyde + Hydrogen peroxide + Ammonia (R04890, EC 1.4.3.4). Catalysed by monoamine oxidase: AWR27_18395, AWR27_20525.
  5-Oxoproline <=> L-Glutamate. ATP + 5-Oxoproline + 2 H2O <=> ADP + Orthophosphate + L-Glutamate (R00251, EC 3.5.2.9). Catalysed by 5-oxoprolinase (ATP-hydrolysing): AWR27_11105.
  Propanoate <=> Propanoyl-CoA. ATP + Propanoate + CoA <=> AMP + Diphosphate + Propanoyl-CoA (R00925, EC 6.2.1.1). Catalysed by acetyl-CoA synthetase: AWR27_06405.
  D-Tagatose 6-phosphate <=> D-Tagatose 1,6-bisphosphate. D-Tagatose 6-phosphate + ATP <=> D-Tagatose 1,6-bisphosphate + ADP (R03236, EC 2.7.1.11). Catalysed by 6-phosphofructokinase 1: AWR27_16360.
  D-Tagatose 6-phosphate <=> D-Tagatose 1,6-bisphosphate. CTP + D-Tagatose 6-phosphate <=> CDP + D-Tagatose 1,6-bisphosphate (R03237, EC 2.7.1.11). Catalysed by 6-phosphofructokinase 1: AWR27_16360.
  D-Tagatose 6-phosphate <=> D-Tagatose 1,6-bisphosphate. UTP + D-Tagatose 6-phosphate <=> UDP + D-Tagatose 1,6-bisphosphate (R03238, EC 2.7.1.11). Catalysed by 6-phosphofructokinase 1: AWR27_16360.
  D-Tagatose 6-phosphate <=> D-Tagatose 1,6-bisphosphate. ITP + D-Tagatose 6-phosphate <=> IDP + D-Tagatose 1,6-bisphosphate (R03239, EC 2.7.1.11). Catalysed by 6-phosphofructokinase 1: AWR27_16360.
  myo-Inositol 4-phosphate <=> myo-Inositol. myo-Inositol 4-phosphate + H2O <=> myo-Inositol + Orthophosphate (R01186, EC 3.1.3.25). Catalysed by myo-inositol-1(or 4)-monophosphatase: AWR27_06755.
  Agmatine <=> N-Carbamoylputrescine. Agmatine + H2O <=> N-Carbamoylputrescine + Ammonia (R01416, EC 3.5.3.12). Catalysed by agmatine deiminase: AWR27_06620.
  N-Carbamoylputrescine <=> Putrescine. N-Carbamoylputrescine + H2O <=> Putrescine + CO2 + Ammonia (R01152, EC 3.5.1.53). Catalysed by N-carbamoylputrescine amidase: AWR27_10080.
  4-Aminobutyraldehyde <=> 4-Aminobutanoate. 4-Aminobutyraldehyde + NADP+ + H2O <=> 4-Aminobutanoate + NADPH + H+ (R01986, EC 1.2.1.3). Catalysed by aldehyde dehydrogenase (NAD+): AWR27_02860.
  4-Aminobutyraldehyde <=> 4-Aminobutanoate. 4-Aminobutyraldehyde + NAD+ + H2O <=> 4-Aminobutanoate + NADH + H+ (R02549, EC 1.2.1.3). Catalysed by aldehyde dehydrogenase (NAD+): AWR27_02860.
  Agmatine <=> N1-[(S)-3-amino-3-carboxypropyl]agmatine. N1-[(S)-3-amino-3-carboxypropyl]agmatine + NADP+ + H2O <=> Agmatine + L-Aspartate 4-semialdehyde + NADPH + H+ (R13291, EC 1.5.1.55). Catalysed by carboxyaminopropylagmatine dehydrogenase: AWR27_03540.
  N1-[(S)-3-amino-3-carboxypropyl]agmatine <=> N1-(3-Aminopropyl)agmatine. N1-[(S)-3-amino-3-carboxypropyl]agmatine <=> N1-(3-Aminopropyl)agmatine + CO2 (R13284, EC 4.1.1.127). Catalysed by carboxyaminopropylagmatine decarboxylase: AWR27_03515.
  L-Noradrenaline <=> 3,4-Dihydroxymandelaldehyde. L-Noradrenaline + H2O + Oxygen <=> 3,4-Dihydroxymandelaldehyde + Ammonia + Hydrogen peroxide (R02532, EC 1.4.3.4). Catalysed by monoamine oxidase: AWR27_18395, AWR27_20525.
  3,4-Dihydroxymandelaldehyde <=> L-Adrenaline. L-Adrenaline + H2O + Oxygen <=> 3,4-Dihydroxymandelaldehyde + Methylamine + Hydrogen peroxide (R02919, EC 1.4.3.4). Catalysed by monoamine oxidase: AWR27_18395, AWR27_20525.
  L-Metanephrine <=> 3-Methoxy-4-hydroxyphenylglycolaldehyde. L-Metanephrine + H2O + Oxygen <=> 3-Methoxy-4-hydroxyphenylglycolaldehyde + Hydrogen peroxide + Methylamine (R04894, EC 1.4.3.4). Catalysed by monoamine oxidase: AWR27_18395, AWR27_20525.
  L-Normetanephrine <=> 3-Methoxy-4-hydroxyphenylglycolaldehyde. L-Normetanephrine + H2O + Oxygen <=> 3-Methoxy-4-hydroxyphenylglycolaldehyde + Ammonia + Hydrogen peroxide (R04893, EC 1.4.3.4). Catalysed by monoamine oxidase: AWR27_18395, AWR27_20525.
  Creatinine <=> N-Methylhydantoin. Creatinine + H2O <=> N-Methylhydantoin + Ammonia (R02922, EC 3.5.4.21). Catalysed by cytosine/creatinine deaminase: AWR27_24445.
  L-Glutamate 5-semialdehyde <=> L-Glutamate. L-Glutamate 5-semialdehyde + NAD+ + H2O <=> L-Glutamate + NADH + H+ (R00245, EC 1.2.1.88). Catalysed by 1-pyrroline-5-carboxylate dehydrogenase: AWR27_20350.
  3'-Phosphoadenylyl sulfate <=> Adenylyl sulfate. 3'-Phosphoadenylyl sulfate + H2O <=> Adenylyl sulfate + Orthophosphate (R00508, EC 3.1.3.7). Catalysed by bifunctional oligoribonuclease and PAP phosphatase NrnA: AWR27_22725.
  Parapyruvate <=> Pyruvate. Parapyruvate <=> 2 Pyruvate (R00008, EC 4.1.3.17). Catalysed by 4-hydroxy-4-methyl-2-oxoglutarate aldolase: AWR27_00690, AWR27_16120.
  Lactose <=> alpha-D-Glucose + D-Galactose. Lactose + H2O <=> alpha-D-Glucose + D-Galactose (R01678, EC 3.2.1.23). Catalysed by beta-galactosidase: AWR27_01420, AWR27_23300.
  sn-Glycerol 3-phosphate <=> Glycerone phosphate. sn-Glycerol 3-phosphate + NAD+ <=> Glycerone phosphate + NADH + H+ (R00842, EC 1.1.1.94). Catalysed by glycerol-3-phosphate dehydrogenase (NAD(P)+): AWR27_13930.
  sn-Glycerol 3-phosphate <=> Glycerone phosphate. sn-Glycerol 3-phosphate + NADP+ <=> Glycerone phosphate + NADPH + H+ (R00844, EC 1.1.1.94). Catalysed by glycerol-3-phosphate dehydrogenase (NAD(P)+): AWR27_13930.
  sn-Glycerol 3-phosphate <=> Glycerol. ATP + Glycerol <=> ADP + sn-Glycerol 3-phosphate (R00847, EC 2.7.1.30). Catalysed by glycerol kinase: glpK (AWR27_19815).
  sn-Glycerol 3-phosphate <=> Glycerone phosphate. sn-Glycerol 3-phosphate + FAD <=> Glycerone phosphate + FADH2 (R00848, EC 1.1.5.3). Catalysed by glycerol-3-phosphate dehydrogenase: AWR27_23165.
  sn-Glycerol 3-phosphate <=> 1-Acyl-sn-glycerol 3-phosphate. Acyl phosphate + sn-Glycerol 3-phosphate <=> 1-Acyl-sn-glycerol 3-phosphate + Orthophosphate (R12241, EC 2.3.1.275). Catalysed by acyl phosphate:glycerol-3-phosphate acyltransferase: AWR27_19725.
  1,2-Diacyl-sn-glycerol <=> Phosphatidate. ATP + 1,2-Diacyl-sn-glycerol <=> ADP + Phosphatidate (R02240, EC 2.7.1.107). Catalysed by diacylglycerol kinase (ATP): AWR27_14515.
  N-Acetyl-D-glucosamine 6-phosphate <=> D-Glucosamine 6-phosphate. N-Acetyl-D-glucosamine 6-phosphate + H2O <=> D-Glucosamine 6-phosphate + Acetate (R02059, EC 3.5.1.25). Catalysed by N-acetylglucosamine-6-phosphate deacetylase: AWR27_01945, AWR27_10505.
  N-Acetyl-D-glucosamine 6-phosphate <=> N-Acetylmuramic acid 6-phosphate. (R)-Lactate + N-Acetyl-D-glucosamine 6-phosphate <=> N-Acetylmuramic acid 6-phosphate + H2O (R08555, EC 4.2.1.126). Catalysed by N-acetylmuramic acid 6-phosphate etherase: AWR27_17265.
  Globotriaosylceramide <=> Globoside. H2O + Globoside <=> N-Acetyl-D-galactosamine + Globotriaosylceramide (R05963, EC 3.2.1.52). Catalysed by hexosaminidase: AWR27_04435, AWR27_05340, AWR27_08670, AWR27_17950.

The pathway described above: Metabolic pathways - Spirosoma montaniterrae
KEGG pathway smon01100
